Cardiolipin Biosynthesis CL(i-12:0/18:0/i-18:0/i-20:0) (SMP0697653)

Organism: Rattus norvegicus
Category: Metabolite Pathway / Metabolic
Propagated by homology from SMP0239987

Summary:
Cardiolipin (CL) is an important component of the inner mitochondrial membrane where it constitutes about 20% of the total lipid composition. It is essential for the optimal function of numerous enzymes that are involved in mitochondrial energy metabolism (Wikipedia). Cardiolipin biosynthesis occurs mainly in the mitochondria, but there also exists an alternative synthesis route for CDP-diacylglycerol that takes place in the endoplasmic reticulum. This second route may supplement this pathway. All membrane-localized enzymes are coloured dark green in the image. First, dihydroxyacetone phosphate (or glycerone phosphate) from glycolysis is used by the cytosolic enzyme glycerol-3-phosphate dehydrogenase [NAD(+)] to synthesize sn-glycerol 3-phosphate. Second, the mitochondrial outer membrane enzyme glycerol-3-phosphate acyltransferase esterifies an acyl-group to the sn-1 position of sn-glycerol 3-phosphate to form 1-acyl-sn-glycerol 3-phosphate (lysophosphatidic acid or LPA). Third, the enzyme 1-acyl-sn-glycerol-3-phosphate acyltransferase converts LPA into phosphatidic acid (PA or 1,2-diacyl-sn-glycerol 3-phosphate) by esterifying an acyl-group to the sn-2 position of the glycerol backbone. PA is then transferred to the inner mitochondrial membrane to continue cardiolipin synthesis. Fourth, magnesium-dependent phosphatidate cytidylyltransferase catalyzes the conversion of PA into CDP-diacylglycerol. Fifth, CDP-diacylglycerol--glycerol-3-phosphate 3-phosphatidyltransferase synthesizes phosphatidylglycerophosphate (PGP). Sixth, phosphatidylglycerophosphatase and protein-tyrosine phosphatase dephosphorylates PGP to form phosphatidylglycerol (PG). Last, cardiolipin synthase catalyzes the synthesis of cardiolipin by transferring a phosphatidyl group from a second CDP-diacylglycerol to PG. It requires a divalent metal cation cofactor.

References:
PMID 15057822, PMID 22673903, PMID 15489334, PMID 15632090